Phospholipid Biosynthesis CL(17:0cycw7/16:1(9Z)/14:0/17:0cycw7) (SMP0001707, PW001692)

Organism: Escherichia coli
Category: Metabolite Pathway / Metabolic

Summary:
Phospholipids are membrane components in E. coli. The major phospholipids of E. coli are phosphatidylethanolamine, phosphatidylglycerol, and cardiolipin. All phospholipids contain sn-glycerol-3-phosphate esterified with fatty acids at the sn-1 and sn-2 positions. The reaction starts from a glycerone phosphate (dihydroxyacetone phosphate) produced in glycolysis. The glycerone phosphate is transformed into an sn-glycerol 3-phosphate (glycerol 3 phosphate) by NADPH-driven glycerol-3-phosphate dehydrogenase. sn-Glycerol 3-phosphate is transformed to a 1-acyl-sn-glycerol 3-phosphate (lysophosphatidic acid). This can be achieved by an sn-glycerol-3-phosphate acyltransferase that interacts either with a long-chain acyl-CoA or with an acyl-[acp]. The 1-acyl-sn-glycerol 3-phosphate is transformed into a 1,2-diacyl-sn-glycerol 3-phosphate (phosphatidic acid) through a 1-acylglycerol-3-phosphate O-acyltransferase. This compound is then converted into a CPD-diacylglycerol through a CTP phosphatidate cytididyltransferase. CPD-diacylglycerol can be transformed either into an L-1-phosphatidylserine or an L-1-phosphatidylglycerol-phosphate through a phosphatidylserine synthase or a phosphatidylglycerophosphate synthase, respectively. The L-1-phosphatidylserine transforms into L-1-phosphatidylethanolamine through a phosphatidylserine decarboxylase. On the other hand, L-1-phosphatidylglycerol-phosphate gets transformed into an L-1-phosphatidyl-glycerol through a phosphatidylglycerophosphatase. These 2 products combine to produce a cardiolipin and an ethanolamine. The L-1 phosphatidyl-glycerol can also interact with cardiolipin synthase resulting in a glycerol and a cardiolipin.

Proteins:
1-acyl-sn-glycerol-3-phosphate acyltransferase (plsC, P26647); Glycerol-3-phosphate dehydrogenase [NAD(P)+] (gpsA, P0A6S7); CDP-diacylglycerol--serine O-phosphatidyltransferase (pssA, P23830); Acyl carrier protein (acpP, P0A6A8); Glycerol-3-phosphate acyltransferase (plsB, P0A7A7); CDP-diacylglycerol--glycerol-3-phosphate 3-phosphatidyltransferase (pgsA, P0ABF8); cardiolipin synthase c (clsC, P75919); Phosphatidate cytidylyltransferase (cdsA, P0ABG1)

Metabolites:
CDP-DG(19:1(9Z)/18:1(9Z)); CL(17:0cycw7c/16:1(9Z)/14:0/17:0cycw7c); Coenzyme A; Cytidine monophosphate; Cytidine triphosphate; DG(19:1(9Z)/18:1(9Z)/0:0); Dihydroxyacetone phosphate; Ethanolamine; Glycerol 3-phosphate; Hydrogen Ion; L-Serine; LPA(18:1(9Z)/0:0); NADP; NADPH; Octadecenoyl-CoA (N-C18:1CoA); PE(17:0cycw7c/17:0cycw7c); PG(16:1(9Z)/14:0); PGP(18:1(9Z)/18:1(9Z)); PS(19:iso/18:1(9Z)); Pyrophosphate; Stearoyl-CoA

Steps:
1. Dihydroxyacetone phosphate + Hydrogen Ion + NADPH => NADP + Glycerol 3-phosphate; catalyst: glycerol-3-phosphate dehydrogenase (aerobic) (gpsA); EC 1.1.1.94
2. Acyl carrier protein (acpP) + Glycerol 3-phosphate => Acyl carrier protein (acpP) + LPA(18:1(9Z)/0:0); catalyst: Glycerol-3-phosphate acyltransferase (plsB)
3. LPA(18:1(9Z)/0:0) + Stearoyl-CoA => Coenzyme A + DG(19:1(9Z)/18:1(9Z)/0:0); catalyst: 1-acyl-sn-glycerol-3-phosphate acyltransferase (plsC)
4. Cytidine triphosphate + Hydrogen Ion + DG(19:1(9Z)/18:1(9Z)/0:0) => CDP-DG(19:1(9Z)/18:1(9Z)) + Pyrophosphate; catalyst: Phosphatidate cytidylyltransferase (cdsA)
5. CDP-DG(19:1(9Z)/18:1(9Z)) + Glycerol 3-phosphate => Cytidine monophosphate + Hydrogen Ion + PGP(18:1(9Z)/18:1(9Z)); catalyst: CDP-diacylglycerol--glycerol-3-phosphate 3-phosphatidyltransferase (pgsA)
6. CDP-DG(19:1(9Z)/18:1(9Z)) + L-Serine => Cytidine monophosphate + Hydrogen Ion + PS(19:iso/18:1(9Z)); catalyst: CDP-diacylglycerol--serine O-phosphatidyltransferase (pssA)
7. Acyl carrier protein (acpP) + LPA(18:1(9Z)/0:0) => Acyl carrier protein (acpP) + DG(19:1(9Z)/18:1(9Z)/0:0); catalyst: 1-acyl-sn-glycerol-3-phosphate acyltransferase (plsC)
8. Octadecenoyl-CoA (N-C18:1CoA) + Glycerol 3-phosphate => Coenzyme A + LPA(18:1(9Z)/0:0); catalyst: Glycerol-3-phosphate acyltransferase (plsB)
9. PE(17:0cycw7c/17:0cycw7c) + PG(16:1(9Z)/14:0) => Ethanolamine + CL(17:0cycw7c/16:1(9Z)/14:0/17:0cycw7c); catalyst: cardiolipin synthase c (clsC)

Linked pathways:
glycolysis and pyruvate dehydrogenase (SMP00807)

References:
PMID 26443744, PMID 8041620, PMID 9278503, PMID 16738553, PMID 10074094, PMID 6251087, PMID 6997313, PMID 1557036, PMID 2995358, PMID 2002065, PMID 9205837, PMID 3042771, PMID 7610040, PMID 3003065, PMID 8195097, PMID 9097040, PMID 2846511, PMID 8940025